A KEGG organism pathway
Organism: Wolbachia endosymbiont of Spodoptera picta (Prokaryotes > Bacteria > Alphaproteobacteria > Wolbachia)
The steps and any description are KEGG's general ones. This genome's genes are matched to them by orthology.

Interactions and regulation (reference wiring, genes placed by orthology)
  JKF54_03230 [pleC] activates JKF54_00120 [pleD] by phosphorylation.
  dnaA induces expression of JKF54_01310 [dnaB].

Genes
  lon (JKF54_02295): endopeptidase La [K01338; EC 3.4.21.53]
  clpP (JKF54_02285): ATP-dependent Clp endopeptidase proteolytic subunit ClpP [K01358; EC 3.4.21.92]
  dnaA (JKF54_00570): chromosomal replication initiator protein DnaA [K02313]
  JKF54_01310: replicative DNA helicase [K02314; EC 5.6.2.3]
  JKF54_00120: PleD family two-component system response regulator [K02488; EC 2.7.7.65]
  JKF54_04190: UDP-N-acetylglucosamine--N-acetylmuramyl-(pentapeptide) pyrophosphoryl-undecaprenol N-acetylglucosamine transferase [K02563; EC 2.4.1.227]
  ftsZ (JKF54_02320): cell division protein FtsZ [K03531]
  clpX (JKF54_02290): ATP-dependent Clp protease ATP-binding subunit ClpX [K03544]
  JKF54_00410: FtsQ-type POTRA domain-containing protein [K03589]
  ftsA (JKF54_04075): cell division protein FtsA [K03590]
  JKF54_03230: HAMP domain-containing histidine kinase [K07716; EC 2.7.13.3]
  rseP (JKF54_04500): RIP metalloprotease RseP [K11749; EC 3.4.24.-]

This pathway is Cell cycle - Caulobacter - Wolbachia endosymbiont of Spodoptera picta.
KEGG pathway wes04112
Class: Cellular Processes > Cell growth and death
